A KEGG organism pathway
Organism: Halomonas sp. 1513 (Prokaryotes > Bacteria > other Gammaproteobacteria > Halomonas)
The steps and any description are KEGG's general ones. This genome's genes are matched to them by orthology.

Reaction sequence 1
1. D-Fructose 6-phosphate => D-Glucosamine 6-phosphate. L-Glutamine + D-Fructose 6-phosphate <=> L-Glutamate + D-Glucosamine 6-phosphate (R00768, EC 2.6.1.16). Catalysed by glutamine---fructose-6-phosphate transaminase (isomerizing): BWR19_18755.
2. D-Glucosamine 6-phosphate => alpha-D-Glucosamine 1-phosphate. alpha-D-Glucosamine 1-phosphate <=> D-Glucosamine 6-phosphate (R02060, EC 5.4.2.10). Catalysed by phosphoglucosamine mutase: BWR19_01210.
3. alpha-D-Glucosamine 1-phosphate => N-Acetyl-alpha-D-glucosamine 1-phosphate. Acetyl-CoA + alpha-D-Glucosamine 1-phosphate <=> CoA + N-Acetyl-alpha-D-glucosamine 1-phosphate (R05332, EC 2.3.1.157). Catalysed by bifunctional UDP-N-acetylglucosamine pyrophosphorylase / glucosamine-1-phosphate N-acetyltransferase: BWR19_18760.
4. N-Acetyl-alpha-D-glucosamine 1-phosphate => UDP-N-acetyl-alpha-D-glucosamine. UTP + N-Acetyl-alpha-D-glucosamine 1-phosphate <=> Diphosphate + UDP-N-acetyl-alpha-D-glucosamine (R00416, EC 2.7.7.23). Catalysed by bifunctional UDP-N-acetylglucosamine pyrophosphorylase / glucosamine-1-phosphate N-acetyltransferase: BWR19_18760.
5. UDP-N-acetyl-alpha-D-glucosamine => UDP-N-acetyl-3-(1-carboxyvinyl)-D-glucosamine. Phosphoenolpyruvate + UDP-N-acetyl-alpha-D-glucosamine <=> UDP-N-acetyl-3-(1-carboxyvinyl)-D-glucosamine + Orthophosphate (R00660, EC 2.5.1.7). Catalysed by UDP-N-acetylglucosamine 1-carboxyvinyltransferase: BWR19_10150, BWR19_12290.
6. UDP-N-acetyl-3-(1-carboxyvinyl)-D-glucosamine => UDP-N-acetylmuramate. UDP-N-acetylmuramate + NAD+ <=> UDP-N-acetyl-3-(1-carboxyvinyl)-D-glucosamine + NADH + H+ (R03191, EC 1.3.1.98). Catalysed by UDP-N-acetylmuramate dehydrogenase: BWR19_10145, BWR19_12025. Alternatively: UDP-N-acetylmuramate + NADP+ <=> UDP-N-acetyl-3-(1-carboxyvinyl)-D-glucosamine + NADPH + H+ (R03192, EC 1.3.1.98). Catalysed by UDP-N-acetylmuramate dehydrogenase: BWR19_10145, BWR19_12025.

Reaction sequence 2
1. Sedoheptulose 7-phosphate <=> D-glycero-beta-D-manno-Heptose 7-phosphate (R05645, EC 5.3.1.28). Catalysed by D-sedoheptulose 7-phosphate isomerase: BWR19_12215.
2. D-glycero-beta-D-manno-Heptose 7-phosphate => D-glycero-beta-D-manno-Heptose 1,7-bisphosphate. ATP + D-glycero-beta-D-manno-Heptose 7-phosphate <=> ADP + D-glycero-beta-D-manno-Heptose 1,7-bisphosphate (R05646, EC 2.7.1.167). Catalysed by D-beta-D-heptose 7-phosphate kinase / D-beta-D-heptose 1-phosphate adenosyltransferase: BWR19_00080.
3. D-glycero-beta-D-manno-Heptose 1,7-bisphosphate => D-glycero-beta-D-manno-Heptose 1-phosphate. D-glycero-beta-D-manno-Heptose 1,7-bisphosphate + H2O <=> D-glycero-beta-D-manno-Heptose 1-phosphate + Orthophosphate (R05647, EC 3.1.3.82). Catalysed by D-glycero-D-manno-heptose 1,7-bisphosphate phosphatase: BWR19_00025.
4. D-glycero-beta-D-manno-Heptose 1-phosphate => ADP-D-glycero-beta-D-manno-heptose. ATP + D-glycero-beta-D-manno-Heptose 1-phosphate <=> Diphosphate + ADP-D-glycero-beta-D-manno-heptose (R05644, EC 2.7.7.70). Catalysed by D-beta-D-heptose 7-phosphate kinase / D-beta-D-heptose 1-phosphate adenosyltransferase: BWR19_00080.
5. ADP-D-glycero-beta-D-manno-heptose <=> ADP-L-glycero-beta-D-manno-heptose (R05176, EC 5.1.3.20). Catalysed by ADP-L-glycero-D-manno-heptose 6-epimerase: BWR19_00040.

Reaction sequence 3
1. D-Ribulose 5-phosphate => D-Arabinose 5-phosphate. D-Arabinose 5-phosphate <=> D-Ribulose 5-phosphate (R01530, EC 5.3.1.13). Catalysed by arabinose-5-phosphate isomerase: BWR19_12330.
2. D-Arabinose 5-phosphate => 3-Deoxy-D-manno-octulosonate 8-phosphate. 3-Deoxy-D-manno-octulosonate 8-phosphate + Orthophosphate <=> Phosphoenolpyruvate + D-Arabinose 5-phosphate + H2O (R03254, EC 2.5.1.55). Catalysed by 2-dehydro-3-deoxyphosphooctonate aldolase (KDO 8-P synthase): BWR19_02500.
3. 3-Deoxy-D-manno-octulosonate 8-phosphate => 3-Deoxy-D-manno-octulosonate. 3-Deoxy-D-manno-octulosonate 8-phosphate + H2O <=> 3-Deoxy-D-manno-octulosonate + Orthophosphate (R03350, EC 3.1.3.45). Catalysed by 3-deoxy-D-manno-octulosonate 8-phosphate phosphatase (KDO 8-P phosphatase): BWR19_12335.
4. 3-Deoxy-D-manno-octulosonate => CMP-3-deoxy-D-manno-octulosonate. CTP + 3-Deoxy-D-manno-octulosonate <=> Diphosphate + CMP-3-deoxy-D-manno-octulosonate (R03351, EC 2.7.7.38). Catalysed by 3-deoxy-manno-octulosonate cytidylyltransferase (CMP-KDO synthetase): BWR19_12035.

Reaction sequence 4
1. 1,6-Anhydro-N-acetyl-beta-muramate => N-Acetylmuramic acid 6-phosphate. ATP + 1,6-Anhydro-N-acetyl-beta-muramate + H2O <=> ADP + N-Acetylmuramic acid 6-phosphate (R12755, EC 2.7.1.170). Catalysed by anhydro-N-acetylmuramic acid kinase: BWR19_01360.
2. N-Acetylmuramic acid 6-phosphate => N-Acetylmuramate. N-Acetylmuramic acid 6-phosphate + H2O <=> N-Acetylmuramate + Orthophosphate (R11785, EC 3.1.3.105). Catalysed by N-acetyl-D-muramate 6-phosphate phosphatase: BWR19_09210.
3. N-Acetylmuramate => N-Acetylmuramic acid alpha-1-phosphate. N-Acetylmuramate + ATP <=> N-Acetylmuramic acid alpha-1-phosphate + ADP (R11024, EC 2.7.1.221). Catalysed by N-acetylmuramate 1-kinase: BWR19_03755.
4. N-Acetylmuramic acid alpha-1-phosphate => UDP-N-acetylmuramate. N-Acetylmuramic acid alpha-1-phosphate + UTP <=> UDP-N-acetylmuramate + Diphosphate (R11025, EC 2.7.7.99). Catalysed by N-acetyl-alpha-D-muramate 1-phosphate uridylyltransferase: BWR19_03750.

Reaction sequence 5
1. alpha-D-Glucose => alpha-D-Glucose 6-phosphate. ATP + alpha-D-Glucose <=> ADP + alpha-D-Glucose 6-phosphate (R01786, EC 2.7.1.2). Catalysed by glucokinase: BWR19_05275.
2. alpha-D-Glucose 6-phosphate => D-Glucose 1-phosphate. D-Glucose 1-phosphate <=> alpha-D-Glucose 6-phosphate (R00959, EC 5.4.2.2). Catalysed by phosphomannomutase / phosphoglucomutase: BWR19_02090.
3. D-Glucose 1-phosphate => UDP-glucose. UTP + D-Glucose 1-phosphate <=> Diphosphate + UDP-glucose (R00289, EC 2.7.7.9). Catalysed by UTP--glucose-1-phosphate uridylyltransferase: BWR19_09200.

Reaction sequence 6
1. UDP-glucose => UDP-glucuronate. UDP-glucose + H2O + 2 NAD+ <=> UDP-glucuronate + 2 NADH + 2 H+ (R00286, EC 1.1.1.22). Catalysed by UDPglucose 6-dehydrogenase: BWR19_06120, BWR19_07210, BWR19_08365, BWR19_09195.
2. UDP-glucuronate <=> UDP-D-galacturonate (R01385, EC 5.1.3.6). Catalysed by UDP-glucuronate 4-epimerase: BWR19_07205, BWR19_08385.

Reaction sequence 7 (genes listed for only part of it)
1. UDP-N-acetyl-alpha-D-glucosamine => UDP-N-acetyl-2-amino-2-deoxy-D-glucuronate. UDP-N-acetyl-alpha-D-glucosamine + 2 NAD+ + H2O <=> UDP-N-acetyl-2-amino-2-deoxy-D-glucuronate + 2 NADH + 2 H+ (R00421, EC 1.1.1.136). Catalysed by UDP-N-acetyl-D-glucosamine/UDP-N-acetyl-D-galactosamine dehydrogenase: BWR19_07280.
2. UDP-N-acetyl-2-amino-2-deoxy-D-glucuronate => UDP-2-acetamido-2-deoxy-alpha-D-ribo-hex-3-uluronate. UDP-N-acetyl-2-amino-2-deoxy-D-glucuronate + NAD+ <=> UDP-2-acetamido-2-deoxy-alpha-D-ribo-hex-3-uluronate + NADH + H+ (R10140, EC 1.1.1.335). Catalysed by UDP-N-acetyl-2-amino-2-deoxyglucuronate dehydrogenase: BWR19_11915.
3. UDP-2-acetamido-2-deoxy-alpha-D-ribo-hex-3-uluronate => UDP-2-acetamido-3-amino-2,3-dideoxy-alpha-D-glucuronate. UDP-2-acetamido-2-deoxy-alpha-D-ribo-hex-3-uluronate + L-Glutamate <=> UDP-2-acetamido-3-amino-2,3-dideoxy-alpha-D-glucuronate + 2-Oxoglutarate (R10141, EC 2.6.1.98). Catalysed by UDP-2-acetamido-2-deoxy-ribo-hexuluronate aminotransferase: BWR19_11910.
4. UDP-2-acetamido-3-amino-2,3-dideoxy-alpha-D-glucuronate => UDP-2,3-diacetamido-2,3-dideoxy-alpha-D-glucuronate. Reaction R10100. No gene is listed for this step.
5. UDP-2,3-diacetamido-2,3-dideoxy-alpha-D-glucuronate => UDP-2,3-diacetamido-2,3-dideoxy-alpha-D-mannuronate. Reaction R09600. No gene is listed for this step.

Reaction sequence 8 (genes listed for only part of it)
1. Sedoheptulose 7-phosphate <=> D-glycero-alpha-D-manno-Heptose 7-phosphate (R09769, EC 5.3.1.28). Catalysed by D-sedoheptulose 7-phosphate isomerase: BWR19_12215.
2. D-glycero-alpha-D-manno-Heptose 7-phosphate => D-glycero-alpha-D-manno-Heptose 1,7-bisphosphate. Reaction R09770. No gene is listed for this step.
3. D-glycero-alpha-D-manno-Heptose 1,7-bisphosphate => D-glycero-alpha-D-manno-Heptose 1-phosphate. D-glycero-alpha-D-manno-Heptose 1,7-bisphosphate + H2O <=> D-glycero-alpha-D-manno-Heptose 1-phosphate + Orthophosphate (R09771, EC 3.1.3.83). Catalysed by D-glycero-D-manno-heptose 1,7-bisphosphate phosphatase: BWR19_00025.
4. D-glycero-alpha-D-manno-Heptose 1-phosphate => GDP-D-glycero-alpha-D-manno-heptose. Reaction R09772. No gene is listed for this step.

Further reactions
* UDP-N-acetyl-alpha-D-glucosamine => UDP-2-acetamido-4-dehydro-2,6-dideoxyglucose. UDP-N-acetyl-alpha-D-glucosamine <=> UDP-2-acetamido-4-dehydro-2,6-dideoxyglucose + H2O (R10266, EC 4.2.1.135). Catalysed by UDP-N-acetylglucosamine 4,6-dehydratase: BWR19_07185, BWR19_10065.
* CDP-4-dehydro-6-deoxy-D-glucose => CDP-4-dehydro-3,6-dideoxy-D-glucose. CDP-4-dehydro-3,6-dideoxy-D-glucose + NAD+ + H2O <=> CDP-4-dehydro-6-deoxy-D-glucose + NADH + H+ (R03391, EC 1.17.1.1). Catalysed by CDP-4-dehydro-6-deoxyglucose reductase, E3: BWR19_02330.
* CDP-4-dehydro-6-deoxy-D-glucose => CDP-4-dehydro-3,6-dideoxy-D-glucose. CDP-4-dehydro-3,6-dideoxy-D-glucose + NADP+ + H2O <=> CDP-4-dehydro-6-deoxy-D-glucose + NADPH + H+ (R03392, EC 1.17.1.1). Catalysed by CDP-4-dehydro-6-deoxyglucose reductase, E3: BWR19_02330.
* D-Mannose 6-phosphate <=> D-Mannose 1-phosphate (R01818, EC 5.4.2.8). Catalysed by phosphomannomutase / phosphoglucomutase: BWR19_02090.
* dTDP-4-dehydro-beta-L-rhamnose => dTDP-L-rhamnose. dTDP-L-rhamnose + NADP+ <=> dTDP-4-dehydro-beta-L-rhamnose + NADPH + H+ (R02777, EC 1.1.1.133). Catalysed by dTDP-4-dehydrorhamnose reductase: BWR19_17505.
* UDP-N-acetyl-D-galactosamine => UDP-N-acetyl-D-galactosaminuronic acid. UDP-N-acetyl-D-galactosamine + 2 NAD+ + H2O <=> UDP-N-acetyl-D-galactosaminuronic acid + 2 NADH + 2 H+ (R06894, EC 1.1.1.-). Catalysed by UDP-N-acetyl-D-glucosamine/UDP-N-acetyl-D-galactosamine dehydrogenase: BWR19_07280.
* UDP-glucose <=> UDP-alpha-D-galactose (R00291, EC 5.1.3.2). Catalysed by UDP-glucose 4-epimerase: BWR19_07275.
* alpha-D-Glucose 6-phosphate <=> D-Fructose 6-phosphate (R13199, EC 5.3.1.9). Catalysed by glucose-6-phosphate isomerase: BWR19_05260, BWR19_05920.
* N-Acetyl-D-glucosamine => N-Acetyl-alpha-D-glucosamine 1-phosphate. N-Acetyl-D-glucosamine + ATP <=> N-Acetyl-alpha-D-glucosamine 1-phosphate + ADP (R08968, EC 2.7.1.162, 2.7.1.-). Catalysed by N-acetylmuramate 1-kinase: BWR19_03755.
* D-Fructose => D-Fructose 6-phosphate. ATP + D-Fructose <=> ADP + D-Fructose 6-phosphate (R00760, EC 2.7.1.4). Catalysed by fructokinase: BWR19_05130, BWR19_05255.

This pathway is Biosynthesis of nucleotide sugars - Halomonas sp. 1513.
KEGG pathway halo01250
Class: Pathway map

Modules complete in this genome
* CMP-KDO biosynthesis, ribulose-5P => CMP-KDO (M00063)
* ADP-LDmanHep biosynthesis, sedoheptulose-7P => ADP-LDmanHep (M00064)
* UDP-Glc biosynthesis, Glc => UDP-Glc (M00549)
* UDP-GlcNAc biosynthesis, prokaryotes, Fru-6P => UDP-GlcNAc (M00909)
* UDP-MurNAc biosynthesis, Fru-6P => UDP-MurNAc (M00995)
* UDP-GlcA/GalA biosynthesis, UDP-Glc => UDP-GlcA => UDP-GalA (M00999)
* UDP-MurNAc biosynthesis, anhMurNAc => UDP-MurNAc (M00996)
